Purine synthesis in Enterococcus faecium E1972
Subsystem of AGORA2 Enterococcus faecium E1972, a genome-scale metabolic model of Enterococcus faecium E1972, version 2.01. It holds 11 reactions and 12 genes.

1. adenylsuccinate lyase, EC 4.3.2.2
   N6-(1,2-Dicarboxyethyl)-AMP <=> AMP + Fumarate  (cytosol)
   Genes: OK9_RS12340

2. adenylosuccinate lyase, EC 4.3.2.2
   (S)-2-[5-Amino-1-(5-phospho-D-ribosyl)imidazole-4-carboxamido]succinate <=> 5-Amino-1-(5-Phospho-D-ribosyl)imidazole-4-carboxamide + Fumarate  (cytosol)
   Genes: OK9_RS12340

3. Phosphoribosylaminoimidazolecarboxamide Formyltransferase, EC 2.1.2.3
   10-Formyltetrahydrofolate + 5-Amino-1-(5-Phospho-D-ribosyl)imidazole-4-carboxamide <=> 5-Formamido-1-(5-phospho-D-ribosyl)imidazole-4-carboxamide + 5,6,7,8-Tetrahydrofolate  (cytosol)
   Genes: 1138916.3.1199_12.peg

4. IMP Cyclohydrolase, EC 2.1.2.3, 3.5.4.10
   Water + IMP <=> 5-Formamido-1-(5-phospho-D-ribosyl)imidazole-4-carboxamide  (cytosol)
   Genes: 1138916.3.1199_12.peg

5. Glutamine Phosphoribosyldiphosphate Amidotransferase, EC 2.4.2.14
   L-glutamine + Water + 5-Phospho-alpha-D-ribose 1-diphosphate => L-glutamate + Diphosphate + 5-Phospho-beta-D-ribosylamine  (cytosol)
   Genes: 1138916.3.1202.peg

6. phosphoribosylglycinamide synthetase, EC 6.3.4.13
   ATP + Glycine + 5-Phospho-beta-D-ribosylamine => ADP + N1-(5-Phospho-D-ribosyl)glycinamide + proton + hydrogenphosphate  (cytosol)
   Genes: 1138916.3.1198.peg

7. phosphoribosylglycinamide formyltransferase, irreversible, EC 2.1.2.2
   10-Formyltetrahydrofolate + N1-(5-Phospho-D-ribosyl)glycinamide => N2-Formyl-N1-(5-phospho-D-ribosyl)glycinamide + proton + 5,6,7,8-Tetrahydrofolate  (cytosol)
   Genes: 1138916.3.1200_3.peg

8. Phosphoribosylformylglycinamidine Synthase, EC 6.3.5.3
   ATP + N2-Formyl-N1-(5-phospho-D-ribosyl)glycinamide + L-glutamine + Water => ADP + 2-(Formamido)-N1-(5-phospho-D-ribosyl)acetamidine + L-glutamate + proton + hydrogenphosphate  (cytosol)
   Genes: 1138916.3.1203_5.peg or 1138916.3.1204_6.peg or 1138916.3.1205_7.peg

9. phosphoribosylaminoimidazole synthase, EC 6.3.3.1
   ATP + 2-(Formamido)-N1-(5-phospho-D-ribosyl)acetamidine => ADP + 5-amino-1-(5-phospho-D-ribosyl)imidazole + 2 proton + hydrogenphosphate  (cytosol)
   Genes: 1138916.3.1201_8.peg

10. Phosphoribosylaminoimidazole carboxylase, EC 4.1.1.21
   5-amino-1-(5-phospho-D-ribosyl)imidazole + ATP + Bicarbonate => 5-amino-1-(5-phospho-D-ribosyl)imidazole-4-carboxylate + ADP + proton + hydrogenphosphate  (cytosol)
   Genes: 1138916.3.1209_9.peg or 1138916.3.1210_22.peg

11. phosphoribosylaminoimidazolesuccinocarboxamide synthase, EC 6.3.2.6
   5-amino-1-(5-phospho-D-ribosyl)imidazole-4-carboxylate + L-aspartate + ATP => (S)-2-[5-Amino-1-(5-phospho-D-ribosyl)imidazole-4-carboxamido]succinate + ADP + proton + hydrogenphosphate  (cytosol)
   Genes: 1138916.3.1206_10.peg